AGORA2 Erysipelotrichaceae bacterium 2 2 44A: Glyoxylate and dicarboxylate metabolism
Organism: Erysipelotrichaceae bacterium 2 2 44A
4 reactions and 4 genes.

1. Glyoxylate Oxidase
   glyoxylate + Water + Nicotinamide adenine dinucleotide → 2 proton + Nicotinamide adenine dinucleotide - reduced + oxalate(2-)  (cytosol)
   Genes: HMPREF9022_RS04490

2. Phosphoglycolate Phosphatase, EC 3.1.3.18
   2-phosphonatoglycolate(3-) + Water → glycolate + hydrogenphosphate  (cytosol)
   Genes: HMPREF9022_RS22585 or HMPREF9022_RS02380

3. tartronate semialdehyde reductase irreversible
   2-Hydroxy-3-oxopropanoate + proton + Nicotinamide adenine dinucleotide - reduced → D-glycerate + Nicotinamide adenine dinucleotide  (cytosol)
   Genes: HMPREF9022_RS20295

4. tartronate semialdehyde reductase, NADP, EC 1.1.1.60
   2-Hydroxy-3-oxopropanoate + proton + Nicotinamide adenine dinucleotide phosphate - reduced ⇌ D-glycerate + Nicotinamide adenine dinucleotide phosphate  (cytosol)
   Genes: HMPREF9022_RS20295

Genes: HMPREF9022_RS04490, HMPREF9022_RS22585, HMPREF9022_RS02380, HMPREF9022_RS20295